One subsystem of KBase model GCF_000196815.1, a genome-scale metabolic model of Nitrospira defluvii: 4 reactions and 4 genes.
The model file names no subsystems; reactions are grouped by the subsystem or pathway that their identifiers have in BiGG, VMH, KEGG or MetaCyc, so a group may be only a fragment of its pathway.

- NAD + Glycerate ⇌ NADH + H+ + Tartronate semialdehyde in the cytosol. (R)-Glycerate:NAD+ oxidoreductase (EC 1.1.1.60), encoded by NIDE_RS19850 and NIDE_RS05260 and NIDE_RS19410. KEGG R01745.
- NADP + Glycerate ⇌ NADPH + H+ + Tartronate semialdehyde in the cytosol. (R)-Glycerate:NADP+ oxidoreductase (EC 1.1.1.60), encoded by NIDE_RS05260 and NIDE_RS19850 and NIDE_RS19410. KEGG R01747.
- H2O + NAD + Glyoxalate ⇌ NADH + 2 H+ + Oxalate in the cytosol. aldehyde dehydrogenase (glyoxylate, NAD), encoded by NIDE_RS18115.
- CO2 + Glycolaldehyde → H+ + Hydroxypyruvate in the cytosol. hydroxypyruvate carboxy-lyase (glycolaldehyde-forming) (EC 4.1.1.40), no gene assigned. KEGG R01393.

Subsystem: Glyoxylate and dicarboxylate metabolism